Valine, leucine, and isoleucine metabolism in Escherichia coli O104 H4 str 11 3677
Subsystem of AGORA2 Escherichia coli O104 H4 str 11 3677, a genome-scale metabolic model of Escherichia coli O104 H4 str 11 3677, version 2.01. It holds 32 reactions and 38 genes.

reaction | equation | compartment | EC | gene rule | PMID
ACOADH2: acyl-CoA dehydrogenase (Isobutiryl-CoA) | 2 isobutyryl-CoA(4-) + O2 -> 2 2-Methylprop-2-enoyl-CoA + 2 H2O | cytosol | 1.3.8.1 | EUFG_RS22550 | -
ALAM: (2S)-alpha-Leucine 2,3-aminomutase | L-leucine <-> (3R)-beta-Leucine | cytosol | - | EUFG_RS10845 | -
DHAD1: dihydroxy-acid dehydratase (2,3-dihydroxy-3-methylbutanoate) | (R)-2,3-Dihydroxy-3-methylbutanoate -> 3-methyl-2-oxobutanoate + H2O | cytosol | 4.2.1.9 | 1048334.3.4786.peg | -
3MOBS: 3-methyl-2-oxobutanoate synthase | 3-Carboxy-3-hydroxy-4-methylpentanoate + CoA + H+ <-> 3-methyl-2-oxobutanoate + Acetyl-CoA + H2O | cytosol | 2.3.3.13, 4.1.3.12 | 1048334.3.399.peg | -
VALTA: Valine Transaminase | 2-Oxoglutarate + L-valine <-> 3-methyl-2-oxobutanoate + L-glutamate | cytosol | 2.6.1.42, 2.6.1.6 | 1048334.3.4785_18.peg | -
VPAMTr: Valine-pyruvate aminotransferase, reversible | Pyruvate + L-valine <-> 3-methyl-2-oxobutanoate + L-alanine | cytosol | 2.6.1.66 | 1048334.3.4527.peg | -
ILETA: Isoleucine Transaminase | 2-Oxoglutarate + L-isoleucine <-> 3-methyl-2-oxopentanoate + L-glutamate | cytosol | 2.6.1.42 | 1048334.3.4785_18.peg | -
OIVD3: 2-oxoisovalerate dehydrogenase (acylating; 3-methyl-2-oxopentanoate) | 3-methyl-2-oxopentanoate + CoA + NAD+ -> 2-methylbutanoyl-CoA(4-) + CO2 + NADH | cytosol | 1.2.1.25 | - | -
ACOAD20: (S)-2-methylbutanoyl-CoA:oxygen 2,3-oxidoreductase | 2 2-methylbutanoyl-CoA(4-) + O2 -> 2 2-methylcrotonoyl-CoA(4-) + 2 H2O | cytosol | 1.3.8.1 | EUFG_RS22550 | -
LEUTA: Leucine Transaminase | 2-Oxoglutarate + L-leucine <-> 4-methyl-2-oxopentanoate + L-glutamate | cytosol | 2.6.1.42, 2.6.1.6, 2.6.1.67 | 1048334.3.4785_18.peg | -
OIVD1r: 2-oxoisovalerate dehydrogenase (acylating; 4-methyl-2-oxopentaoate) | 4-methyl-2-oxopentanoate + CoA + NAD+ <-> CO2 + Isovaleryl-CoA + NADH | cytosol | 1.2.1.25 | - | -
HIBD: 3 hydroxyisobutyrate dehydrogenase | 3-hydroxy-2-methylpropanoate + NAD+ -> 2-methyl-3-oxopropanoate + H+ + NADH | cytosol | 1.1.1.31 | EUFG_RS10495 or EUFG_RS02275 | -
IPMD2: (2R,3S)-3-methylmalate:NAD+ oxidoreductase | D-erythro-3-Methylmalate + NAD+ -> 2-Oxobutanoate + CO2 + NADH | cytosol | - | 1048334.3.398.peg | -
ACHBPL: (S)-2-Aceto-2-hydroxybutanoate pyruvate-lyase (carboxylating) | 2-Oxobutanoate + Hydroxy ethyl Thiamin diphosphate <-> (S)-2-Aceto-2-hydroxybutanoate + Thiamine diphosphate | cytosol | 2.2.1.6 | 1048334.3.404_6.peg or 1048334.3.405_7.peg or 1048334.3.4687_7.peg or 1048334.3.4688_6.peg or 1048334.3.4783_6.peg or 1048334.3.4784_7.peg | -
2AHBUTI: (S)-2-Aceto-2-hydroxybutanoate isomerase | (S)-2-Aceto-2-hydroxybutanoate <-> (R)-3-Hydroxy-3-methyl-2-oxopentanoate | cytosol | 1.1.1.86, 5.4.99.3 | (WP_001387186.1 or EUFG_RS02640) or (EUFG_RS02640 or WP_001387186.1) | -
23DHMPO: (R)-2,3-Dihydroxy-3-methylpentanoate:NADP+ oxidoreductase | (R)-2,3-Dihydroxy-3-methylpentanoate + NADP+ <-> (R)-3-Hydroxy-3-methyl-2-oxopentanoate + H+ + NADPH | cytosol | 1.1.1.86 | (EUFG_RS02640 or WP_001387186.1) or (WP_001387186.1 or EUFG_RS02640) | -
KARA2: ketol-acid reductoisomerase (2-Acetolactate) | (S)-2-Aceto-2-hydroxybutanoate + H+ + NADPH <-> (R)-2,3-Dihydroxy-3-methylpentanoate + NADP+ | cytosol | 1.1.1.86 | 1048334.3.4789.peg | -
DHAD2: Dihydroxy-acid dehydratase (2,3-dihydroxy-3-methylpentanoate) | (R)-2,3-Dihydroxy-3-methylpentanoate -> 3-methyl-2-oxopentanoate + H2O | cytosol | 4.2.1.9 | 1048334.3.4786.peg | -
ACLS_a: pyruvatethiamin diphosphate acetaldehydetransferase | H+ + Pyruvate + Thiamine diphosphate -> CO2 + Hydroxy ethyl Thiamin diphosphate | cytosol | 2.2.1.6 | ((EUFG_RS03155 or EUFG_RS02670 or EUFG_RS23355) and (WP_001252744.1 or EUFG_RS03160 or EUFG_RS23350 or EUFG_RS02665 or EUFG_RS0125285)) or (WP_000003820.1 or EUFG_RS23185) or (WP_001387298.1 or WP_000168480.1) | -
ACLS_b: 2-Acetolactate pyruvate-lyase (carboxylating) | (S)-2-Acetolactate + Thiamine diphosphate <-> Hydroxy ethyl Thiamin diphosphate + Pyruvate | cytosol | 2.2.1.6 | 1048334.3.404_6.peg or 1048334.3.405_7.peg or 1048334.3.4687_7.peg or 1048334.3.4688_6.peg or 1048334.3.4783_6.peg or 1048334.3.4784_7.peg | -
ACLS: acetolactate synthase | H+ + 2 Pyruvate -> (S)-2-Acetolactate + CO2 | cytosol | 2.2.1.6 | WP_001387298.1 or WP_000168480.1 | -
ALACI: (S)-2-Acetolactate isomerase | (S)-2-Acetolactate <-> 2-Oxo-3-hydroxyisovalerate | cytosol | 5.4.99.3, 1.1.1.86 | 1048334.3.4789.peg | -
KARA3: ketol-acid reductoisomerase (2,3-dihydroxy-3-methylbutanoate) | (R)-2,3-Dihydroxy-3-methylbutanoate + NADP+ <-> 2-Oxo-3-hydroxyisovalerate + H+ + NADPH | cytosol | 1.1.1.86 | 1048334.3.4789.peg | -
KARA1: ketol-acid reductoisomerase (2,3-dihydroxy-3-methylbutanoate) | (R)-2,3-Dihydroxy-3-methylbutanoate + NADP+ <-> (S)-2-Acetolactate + H+ + NADPH | cytosol | 1.1.1.86 | 1048334.3.4789.peg | -
LPAMS: Lipoamide synthase | S-Acetyldihydrolipoamide + Thiamine diphosphate -> Hydroxy ethyl Thiamin diphosphate + lipoamide | cytosol | 1.2.4.1 | WP_000003820.1 or EUFG_RS23185 | -
IPMDr: 3-isopropylmalate dehydrogenase (EC 1.1.1.85) | 3-Carboxy-2-hydroxy-4-methylpentanoate + NAD+ <-> 3-Carboxy-4-methyl-2-oxopentanoate + H+ + NADH | cytosol | 1.1.1.85 | 1048334.3.398.peg | -
OMCDC: 2-Oxo-4-methyl-3-carboxypentanoate decarboxylation | 3-Carboxy-4-methyl-2-oxopentanoate + H+ -> 4-methyl-2-oxopentanoate + CO2 | cytosol | 1.1.1.85 | - | -
IPPMIa: 3-isopropylmalate dehydratase | 3-Carboxy-2-hydroxy-4-methylpentanoate <-> 2-Isopropylmaleate + H2O | cytosol | 4.2.1.33 | 1048334.3.396_16.peg or 1048334.3.397_15.peg | -
IPPMIb: 2-isopropylmalate hydratase | 2-Isopropylmaleate + H2O <-> 3-Carboxy-3-hydroxy-4-methylpentanoate | cytosol | 4.2.1.33 | 1048334.3.396_16.peg or 1048334.3.397_15.peg | -
MACCOAT: 2-Methylacetyl-CoA thiolase | 2-methylacetoacetyl-CoA(4-) + CoA -> Acetyl-CoA + Propanoyl-CoA | cytosol | 2.3.1.16 | WP_000438788.1 or EUFG_RS10490 or WP_000531990.1 or EUFG_RS02280 | -
MMCD: Methylmalonyl Coenzyme A Decarboxylase | H+ + (S)-methylmalonyl-CoA(5-) -> CO2 + Propanoyl-CoA | cytosol | 4.1.1.9 | WP_000122080.1 or EUFG_RS07620 | -
MMCOAHL: (2R,3S)-2-methylmalyl-CoA hydro-lyase (2-methylfumaryl-CoA-forming) | L-erythro-3-Methylmalyl-CoA <-> H2O + H+ + Mesaconyl-CoA | cytosol | - | EUFG_RS10495 or EUFG_RS02275 | -

Genes: EUFG_RS02640, WP_001387186.1, 1048334.3.399.peg, 1048334.3.404_6.peg, 1048334.3.405_7.peg, 1048334.3.4687_7.peg, 1048334.3.4688_6.peg, 1048334.3.4783_6.peg, 1048334.3.4784_7.peg, WP_001387298.1, WP_000168480.1, EUFG_RS03155, EUFG_RS02670, EUFG_RS23355, WP_001252744.1, EUFG_RS03160, EUFG_RS23350, EUFG_RS02665, EUFG_RS0125285, WP_000003820.1, EUFG_RS23185, EUFG_RS22550, 1048334.3.4789.peg, EUFG_RS10845, 1048334.3.4786.peg, EUFG_RS10495, EUFG_RS02275, 1048334.3.4785_18.peg, 1048334.3.398.peg, 1048334.3.396_16.peg, 1048334.3.397_15.peg, WP_000438788.1, EUFG_RS10490, WP_000531990.1, EUFG_RS02280, WP_000122080.1, EUFG_RS07620, 1048334.3.4527.peg